Sphingolipid metabolism in Homo sapiens
Subsystem of blankName (QuantitativeBiology/ai-hackathon-humangem), a genome-scale metabolic model of Homo sapiens. It holds 131 reactions and 130 genes.

- H+ + palmitoyl-CoA + serine => 3-dehydrosphinganine + CO2 + CoA in the cytosol. Palmitoyl-CoA:L-serine C-palmitoyltransferase (decarboxylating) (EC 2.3.1.50), encoded by SPTLC1 and SPTLC2 and SPTLC3. PMID 17023427, 9363775, 17331073, 11242114, 10722674, 12704216, 1317856.
- 3-dehydrosphinganine + H+ + NADPH => NADP+ + sphinganine in the cytosol. Sphinganine:NADP+ 3-oxidoreductase (EC 1.1.1.102), encoded by KDSR. PMID 15328338, 1317856.
- ATP + sphinganine => ADP + H+ + sphinganine-1-phosphate in the cytosol. ATP:sphinganine 1-phosphotransferase (EC 2.7.1.91), encoded by SPHK2 or DBP or SPHK1. PMID 10947957, 10751414, 10802064, 11410609, 2061324.
- H2O + sphinganine-1-phosphate => Pi + sphinganine in the cytosol. 3-sn-phosphatidate phosphohydrolase (EC 3.1.3.4), encoded by PLPP1 or LPIN2 or LPIN3 or LPIN1 or PLPP2 or PLPP3. PMID 12411432, 12815058, 7575445.
- sphinganine + acyl-CoA pool => CoA + dihydroceramide pool + H+ in the cytosol. MAR00750 (EC 2.3.1.24), encoded by CERS4 or CERS5 or CERS2 or CERS3 or CERS6 or CERS1. PMID 16793762, 16100120, 18165233, 1317856, 9655376.
- dihydroceramide pool + H+ + NADPH + O2 => H2O + NADP+ + phytoceramide pool in the cytosol. dihydroceramide,ferrocytochrome b5:oxygen oxidoreductase (C4-hydroxylating) (EC 1.14.-.-), encoded by DEGS1 or DEGS2. PMID 15063729.
- H2O + phytoceramide pool => phytosphingosine + fatty acid pool in the cytosol. Phytoceramide amidohydrolase (EC 3.5.1.23), encoded by ACER3 or ASAH1 or ACER1 or ACER2 or ASAH2. PMID 11356846.
- ATP + phytosphingosine => ADP + H+ + Phytosphingosine-1-Phosphate in the cytosol. Sphingosine Kinase 1, encoded by SPHK1.
- Phytosphingosine-1-Phosphate => ethanolamine-phosphate + 2-Hydroxyhexadecanal in the cytosol. Sphingosine-1-Phosphate Lyase 1 (Phytosphingosine-1-Phosphate, Cytosol), no gene assigned.
- ethanolamine-phosphate + hexadecanal => sphinganine-1-phosphate in the cytosol. Sphinganine-1-phosphate pamlmitaldehyde-lyase (EC 4.1.2.27), encoded by SGPL1. PMID 8558101, 11018465, 2061324, 5432798.
- dihydroceramide pool + H2O <=> sphinganine + fatty acid pool in the cytosol. N-acylsphingosine amidohydrolase (EC 3.5.1.23), encoded by ACER3 or ASAH1 or ACER1 or ACER2 or ASAH2. PMID 12133002, 4475632, 5810070.
- dihydroceramide pool + H+ + NADPH + O2 => ceramide pool + 2 H2O + NADP+ in the cytosol. MAR00754 (EC 1.14.-.-), encoded by DEGS1 or DEGS2. PMID 11937514, 9188692, 16137923, 9312549, 9677340, 8449895, 10880336, 10722759, 11937514, 8449895, 11937514, 10722759, 11937514, 8449895, 10880336, 10722759, 10880336.
- ceramide pool + PC-LD pool => 1,2-diacylglycerol-LD-PC pool + SM pool in the cytosol. ceramide:phosphatidylcholine cholinephosphotransferase (EC 2.7.8.27), encoded by SGMS2 or SGMS1. PMID 17449912, 14685263, 19233134, 4339164, 4817756, 17982138.
- H2O + SM pool => ceramide pool + H+ + phosphocholine in the cytosol. Sphingomyelin cholinephosphohydrolase (EC 3.1.4.12), encoded by SMPD3 or SMPD2 or SMPD4 or SMPD1 or ENPP7. PMID 10823942, 12885774, 37279.
- ceramide pool + CoA + H+ => sphingosine + acyl-CoA pool in the cytosol. acyl-CoA:sphingosine N-acyltransferase (EC 2.3.1.24), encoded by CERS4 or CERS5 or CERS2 or CERS3 or CERS6 or CERS1. PMID 17713573, 1317856, 9655376.
- ATP + sphingosine => ADP + H+ + sphingosine-1-phosphate in the cytosol. ATP:sphingosine 1-phosphotransferase (EC 2.7.1.91), encoded by SPHK2 or DBP or SPHK1. PMID 10947957, 10751414, 10802064, 11410609, 2061324.
- H2O + sphingosine-1-phosphate => Pi + sphingosine in the cytosol. 3-sn-phosphatidate phosphohydrolase (EC 3.1.3.4), encoded by PLPP1 or LPIN2 or LPIN3 or LPIN1 or PLPP2 or PLPP3. PMID 9705349.
- sphingosine-1-phosphate => ethanolamine-phosphate + hexadecenal in the cytosol. sphingosine-1-phosphate palmitaldehyde-lyase (phosphoethanolamine-forming) (EC 4.1.2.27), encoded by SGPL1. PMID 18558101, 11018465, 2061324, 5432798.
- H+ + hexadecenal + NADPH => hexadecanal + NADP+ in the cytosol. hexadecanal:NADP+ delta2-oxidoreductase (EC 1.3.1.27), no gene assigned.
- ATP + ceramide pool => ADP + ceramide-1P pool + H+ in the cytosol. ATP:ceramide 1-phosphotransferase (EC 2.7.1.138), encoded by CERK. PMID 11956206.
- ceramide-1P pool + H2O => ceramide pool + Pi in the cytosol. 3-sn-phosphatidate phosphohydrolase (EC 3.1.3.4), encoded by PLPP1 or LPIN2 or PLPPR2 or PLPPR4 or PLPPR3 or LPIN3 or LPIN1 or PLPP2 or PLPP5 or PLPP3 or PLPP4. PMID 8403799.
- ceramide pool + UDP-glucose => glucosylceramide pool + H+ + UDP in the cytosol. UDP-glucose:N-acylsphingosine D-glucosyltransferase (EC 2.4.1.80), encoded by UGCG. PMID 10856719.
- glucosylceramide pool + H2O => ceramide pool + glucose in the cytosol. D-Glucosyl-N-acylsphingosine glucohydrolase (EC 3.2.1.45), encoded by GBA2 or GBA1 or GBA3. PMID 12133002, 4475632, 5810070.
- ceramide pool [extracellular] <=> ceramide pool [cytosol]. Ceramide Diffusion, no gene assigned.
- H2O + SM pool => sphingosylphosphorylcholine + fatty acid pool in the cytosol. MAR08245, no gene assigned.
- H2O + sphingosylphosphorylcholine => H+ + phosphocholine + sphingosine in the cytosol. MAR08246 (EC 3.1.4.12), encoded by SMPD3 or SMPD2 or SMPD4 or SMPD1 or ENPP7.
- dihydroceramide pool + NADP+ => ceramide pool + H+ + NADPH in the cytosol. MAR08219, encoded by DEGS1 or DEGS2.
- dihydroceramide pool + FAD => ceramide pool + FADH2 in the cytosol. MAR08220, encoded by DEGS1 or DEGS2.
- dihydroceramide pool + H+ + NADH + O2 => ceramide pool + 2 H2O + NAD+ in the cytosol. MAR03238, no gene assigned. PMID 10722759, 10880336, 11937514, 8449895.
- dihydroceramide pool + H+ + NADPH + O2 => H2O + NADP+ + Phytoceramide in the cytosol. Sphingolipid C-4 Hydroxylase (Des2), encoded by DEGS2.
- CDP-choline + ceramide pool <=> CMP + H+ + SM pool in the endoplasmic reticulum. MAR00763 (EC 2.7.8.3), no gene assigned. PMID 10856719, 13610834.
- H2O + sphingosine-1-phosphate => Pi + sphingosine in the extracellular. 3-sn-phosphatidate phosphohydrolase (EC 3.1.3.4), encoded by PLPP1 or PLPP2 or PLPP3. PMID 9705349.
- glucosylceramide pool + UDP-galactose => H+ + LacCer pool + UDP in the Golgi apparatus. UDP-alpha-D-galactose:beta-D-glucosyl-(1<->1)-ceramide 4-beta-D-galactosyltransferase (EC 2.4.1.-), encoded by B3GNT3.
- LacCer pool + UDP-galactose => globotriaosylceramide + H+ + UDP in the Golgi apparatus. MAR08148 (EC 2.4.1.228), encoded by A4GALT.
- globotriaosylceramide + UDP-N-acetyl-D-galactosamine => globoside + H+ + UDP in the Golgi apparatus. MAR08149 (EC 2.4.1.79), encoded by B3GALNT1.
- globoside + UDP-galactose => galactosylgloboside + H+ + UDP in the Golgi apparatus. MAR08150 (EC 2.4.1.-), encoded by B3GALT5.
- galactosylgloboside + UDP-N-acetylglucosamine => glcnac-gal-globoside + H+ + UDP in the Golgi apparatus. MAR08151 (EC 2.4.1.-), encoded by B3GNT3.
- glcnac-gal-globoside + UDP-galactose => gal-glcnac-gal-globoside + H+ + UDP in the Golgi apparatus. MAR08152 (EC 2.4.1.-), encoded by B3GNT3.
- CMP-N-acetylneuraminate + galactosylgloboside => CMP + H+ + sialyl-galactosylgloboside in the Golgi apparatus. MAR08155 (EC 2.4.99.4), encoded by ST3GAL1 or ST3GAL4 or ST3GAL2.
- CMP-N-acetylneuraminate + sialyl-galactosylgloboside => CMP + H+ + sialyl(1,3)-sialyl(2,6)-galactosylgloboside in the Golgi apparatus. MAR08156 (EC 2.4.99.-), encoded by ST6GALNAC2.
- CMP-N-acetylneuraminate + sialyl-galactosylgloboside => CMP + H+ + sialyl(2,3)-sialyl(2,6)-galactosylgloboside in the Golgi apparatus. MAR08159 (EC 2.4.99.-), encoded by ST6GALNAC2.
- CMP-N-acetylneuraminate + sialyl-galactosylgloboside => CMP + disialylgalactosylgloboside + H+ in the Golgi apparatus. MAR08162 (EC 2.4.99.8), encoded by ST8SIA1.
- galactosylgloboside + GDP-L-fucose => fucosyl-galactosylgloboside + GDP + H+ in the Golgi apparatus. MAR08221 (EC 2.4.1.69), encoded by FUT1 or FUT2.
- globoside + N-acetylgalactosamine => beta-GalNAc-globoside + H2O in the Golgi apparatus. MAR08194 (EC 2.4.1.-), encoded by B3GNT3.
- globoside + UDP-N-acetyl-D-galactosamine => alpha-GalNAc-globoside + H+ + UDP in the Golgi apparatus. MAR08198 (EC 2.4.1.88), encoded by GBGT1.
- globotriaosylceramide + UDP-galactose => galthcrm heparan sulfate + H+ + UDP in the Golgi apparatus. MAR08249 (EC 2.4.1.-), encoded by B3GNT3.
- galthcrm heparan sulfate + UDP-galactose => galgalthcrm heparan sulfate + H+ + UDP in the Golgi apparatus. MAR08250 (EC 2.4.1.-), encoded by B3GNT3.
- galgalthcrm heparan sulfate + UDP-galactose => galgalgalthcrm heparan sulfate + H+ + UDP in the Golgi apparatus. MAR08251 (EC 2.4.1.-), encoded by B3GNT3.
- LacCer pool + UDP-N-acetyl-D-galactosamine => GA2 + H+ + UDP in the Golgi apparatus. MAR08165 (EC 2.4.1.92), encoded by B4GALNT1.
- GA2 + UDP-galactose => GA1 + H+ + UDP in the Golgi apparatus. MAR08166 (EC 2.4.1.62), encoded by B3GALT4.
- CMP-N-acetylneuraminate + GA1 => CMP + GM1b + H+ in the Golgi apparatus. MAR08167 (EC 2.4.99.4), encoded by ST3GAL1 or ST3GAL4 or ST3GAL2.
- CMP-N-acetylneuraminate + GM1b => CMP + GD1alpha + H+ in the Golgi apparatus. MAR08168 (EC 2.4.99.-, 2.4.99.7), encoded by ST6GALNAC5 or ST6GALNAC4 or ST6GALNAC6 or ST6GALNAC3.
- CMP-N-acetylneuraminate + GD1alpha => CMP + GT1aalpha + H+ in the Golgi apparatus. MAR08169 (EC 2.4.99.-), encoded by ST6GALNAC2.
- CMP-N-acetylneuraminate + GT1aalpha => CMP + GQ1balpha + H+ in the Golgi apparatus. MAR08170 (EC 2.4.99.-), encoded by ST6GALNAC2.
- CMP-N-acetylneuraminate + GM1b => CMP + GD1c + H+ in the Golgi apparatus. MAR08171 (EC 2.4.99.-), encoded by ST8SIA5. PMID 9199191.
- CMP-N-acetylneuraminate + GA2 => CMP + GM2alpha + H+ in the Golgi apparatus. MAR08172 (EC 2.4.99.-), encoded by ST6GALNAC2.
- GM2alpha + UDP-galactose => GM1alpha + H+ + UDP in the Golgi apparatus. MAR08173 (EC 2.4.1.-), encoded by B3GNT3.
- CMP-N-acetylneuraminate + GM1alpha => CMP + GD1beta + H+ in the Golgi apparatus. MAR08174 (EC 2.4.99.-), encoded by ST6GALNAC2.
- CMP-N-acetylneuraminate + LacCer pool => CMP + GM3 + H+ in the Golgi apparatus. MAR08184 (EC 2.4.99.9), encoded by ST3GAL5.
- CMP-N-acetylneuraminate + GM3 => CMP + GD3 + H+ in the Golgi apparatus. MAR08179, encoded by ST8SIA1.
- CMP-N-acetylneuraminate + GD3 => CMP + GT3 + H+ in the Golgi apparatus. MAR08180 (EC 2.4.99.-), encoded by ST8SIA5. PMID 9199191.
- GT3 + UDP-N-acetyl-D-galactosamine => GT2 + H+ + UDP in the Golgi apparatus. MAR08192 (EC 2.4.1.92), encoded by B4GALNT1.
- GT2 + UDP-galactose => GT1c + H+ + UDP in the Golgi apparatus. MAR08187 (EC 2.4.1.62), encoded by B3GALT4.
- CMP-N-acetylneuraminate + GT1c => CMP + GQ1c + H+ in the Golgi apparatus. MAR08176 (EC 2.4.99.-), encoded by ST6GALNAC2.
- CMP-N-acetylneuraminate + GQ1c => CMP + GP1c + H+ in the Golgi apparatus. MAR08177 (EC 2.4.99.-), encoded by ST8SIA5. PMID 1606358.
- CMP-N-acetylneuraminate + GQ1c => CMP + GP1calpha + H+ in the Golgi apparatus. MAR08183 (EC 2.4.99.-), encoded by ST8SIA5.
- acetyl-CoA + GT3 => 9-O-acetylated-GT3 + CoA in the Golgi apparatus. MAR08228, encoded by SLC33A1.
- GD3 + UDP-N-acetyl-D-galactosamine => GD2 + H+ + UDP in the Golgi apparatus. MAR08191 (EC 2.4.1.92), encoded by B4GALNT1.
- GD2 + UDP-galactose => GD1b + H+ + UDP in the Golgi apparatus. MAR08186 (EC 2.4.1.62), encoded by B3GALT4.
- CMP-N-acetylneuraminate + GD1b => CMP + GT1b + H+ in the Golgi apparatus. MAR08189 (EC 2.4.99.4), encoded by ST3GAL1 or ST3GAL4 or ST3GAL2.
- CMP-N-acetylneuraminate + GT1b => CMP + GQ1balpha + H+ in the Golgi apparatus. MAR08178 (EC 2.4.99.-), encoded by ST6GALNAC6.
- CMP-N-acetylneuraminate + GT1b => CMP + GQ1b + H+ in the Golgi apparatus. MAR08181 (EC 2.4.99.-), encoded by ST8SIA5. PMID 9199191.
- acetyl-CoA + GD3 => 9-O-acetylated-GD3 + CoA in the Golgi apparatus. MAR08226, encoded by SLC33A1.
- GM3 + UDP-N-acetyl-D-galactosamine => GM2 + H+ + UDP in the Golgi apparatus. MAR08190 (EC 2.4.1.92), encoded by B4GALNT1.
- GM2 + UDP-galactose => GM1 + H+ + UDP in the Golgi apparatus. MAR08185 (EC 2.4.1.62), encoded by B3GALT4.
- CMP-N-acetylneuraminate + GM1 => CMP + GD1a + H+ in the Golgi apparatus. MAR08188 (EC 2.4.99.4), encoded by ST3GAL1 or ST3GAL4 or ST3GAL2.
- CMP-N-acetylneuraminate + GD1a => CMP + GT1aalpha + H+ in the Golgi apparatus. MAR08175 (EC 2.4.99.-), encoded by ST6GALNAC6.
- CMP-N-acetylneuraminate + GD1a => CMP + GT1a + H+ in the Golgi apparatus. MAR08182 (EC 2.4.99.-), encoded by ST8SIA5. PMID 9199191.
- beta-GalNAc-globoside + H+ + UDP => globoside + UDP-N-acetyl-D-galactosamine in the lysosome. MAR08197, no gene assigned.
- alpha-GalNAc-globoside + H+ + UDP => globoside + UDP-N-acetyl-D-galactosamine in the lysosome. MAR08201 (EC 3.2.1.49), encoded by NAGA.
- H2O + LacCer pool => galactose + glucosylceramide pool in the lysosome. beta-D-Galactosyl-1,4-beta-D-glucosylceramide galactohydrolase (EC 3.2.1.23), encoded by LCT and GLB1L and GLB1 and TMPPE.
- D-galactosyl-N-acylsphingosine + PAPS => H+ + PAP + sulfatide galactocerebroside in the Golgi apparatus. MAR08206 (EC 2.8.2.11), encoded by GAL3ST1.
- H2O + sulfatide galactocerebroside => D-galactosyl-N-acylsphingosine + H+ + sulfate in the lysosome. MAR08209, encoded by ARSA.
- D-galactosyl-N-acylsphingosine + H2O => ceramide pool + galactose in the lysosome. D-galactosyl-N-acylsphingosine galactohydrolase (EC 3.2.1.46), encoded by GALC.
- ceramide pool + H2O => sphingosine + fatty acid pool in the lysosome. N-Acylsphingosine amidohydrolase, encoded by ASAH1.
- digalactosylceramide + PAPS => digalactosylceramidesulfate + H+ + PAP in the Golgi apparatus. 3'-Phosphoadenylylsulfate:digalactosylceramide 3'-sulfotransferase (EC 2.8.2.11), encoded by GAL3ST1.
- digalactosylceramide + H2O => D-galactosyl-N-acylsphingosine + galactose in the lysosome. Digalactosylceramide galactohydrolase (EC 3.2.1.22), encoded by GLA.
- acetyl-CoA + GD3 => 9-O-acetylated-GD3 + CoA in the cytosol. MAR08224, encoded by SLC33A1.
- acetyl-CoA + GT3 => 9-O-acetylated-GT3 + CoA in the cytosol. MAR08227, encoded by SLC33A1.
- H2O + sphinganine-1-phosphate => Pi + sphinganine in the endoplasmic reticulum. 3-sn-phosphatidate phosphohydrolase (EC 3.1.3.-), encoded by SGPP1.
- H2O + sphingosine-1-phosphate => Pi + sphingosine in the endoplasmic reticulum. 3-sn-phosphatidate phosphohydrolase (EC 3.1.3.-), encoded by SGPP1.
- sphinganine-1-phosphate => ethanolamine-phosphate + hexadecanal in the endoplasmic reticulum. Sphinganine-1-phosphate pamlmitaldehyde-lyase (EC 4.1.2.27), encoded by SGPL1.
- H2O + sphingosine-1-phosphate => ethanolamine-phosphate + H+ + palmitate in the endoplasmic reticulum. MAR08238 (EC 4.1.2.27), encoded by SGPL1.
- ceramide pool + UDP-glucose => glucosylceramide pool + H+ + UDP in the endoplasmic reticulum. UDP-glucose:N-acylsphingosine D-glucosyltransferase (EC 2.4.1.80), encoded by UGCG.
- glucosylceramide pool + UDP-galactose => H+ + LacCer pool + UDP in the endoplasmic reticulum. UDP-alpha-D-galactose:beta-D-glucosyl-(1<->1)-ceramide 4-beta-D-galactosyltransferase (EC 2.4.1.-), encoded by GLT8D1 or B4GALT7 or PIGV or PIGB or POMGNT1 or B4GALT1 or UGGT2 or GALNT7 or B4GALT2 or A4GNT or B4GALT6 or PIGZ or GLT8D2 or B4GALT4 or GCNT7 or STT3A or UGGT1 or B4GALNT3 or PIGM or OGT or GBGT1 or B3GNT7 or B4GALT5 or B4GALT3 or B3GALT2 or B3GALNT2 or STT3B or B4GALNT2 or MGAT5B or B3GNT2 or B3GALT1 or FUT9 or POFUT3 or QTGAL or B3GNT4 or B3GNT5 or B3GNT8 or B3GNT3 or FUT7 or B4GALNT4 or B3GALT5 or B3GLCT or FUT4 or POFUT4 or B3GNT6 or GLT6D1 or B3GNT9 or ALG1L2. PMID 10856719.
- UDP-N-acetyl-D-galactosamine + Galactosyl Glucosyl Ceramide => GA2 + H+ + UDP in the Golgi apparatus. Beta-1, 4 N-Acetylgalactosaminyltransferase (EC 2.4.1.92), encoded by B4GALNT1. PMID 1601877, 8702839.
- H2O + Ganglioside Gm1 => galactose + GM2 in the lysosome. Beta-Galactosidase, Lysosomal, encoded by CTSA or GALNS or GLB1 or GM2A or PSAP or NEU1.
- GM2 + H2O => GM3 + N-acetylgalactosamine in the lysosome. Hexosaminidase A, Lysosomal, encoded by HEXB and GM2A and HEXA.
- GM3 + H2O => N-acetylneuraminate + Galactosyl Glucosyl Ceramide in the lysosome. Sialidase, Lysosomal (Neu1), encoded by CTSA and GALNS and GLB1 and NEU1.
- H2O + GA1 => galactose + GA2 in the lysosome. Beta-Galactosidase, Lysosomal, encoded by CTSA or GALNS or GLB1 or GM2A or PSAP or NEU1.
- H2O + GA2 => N-acetylgalactosamine + Galactosyl Glucosyl Ceramide in the lysosome. Hexosaminidase A;Lysosomal Or Hexosaminidase B;Lysosomal, encoded by (HEXB and GM2A and HEXA) or (HEXB and GM2A).
- H2O + GD1b => galactose + GD2 in the lysosome. Beta-Galactosidase, Lysosomal, encoded by GLB1.
- H2O + GD2 => N-acetylgalactosamine + GD3 in the lysosome. Hexosaminidase A, Lysosomal, encoded by HEXB and HEXA.
- H2O + GM1alpha => galactose + GM2alpha in the lysosome. Beta-Galactosidase Lysosomal, encoded by GLB1.
- globotriaosylceramide + H2O => galactose + Galactosyl Glucosyl Ceramide in the lysosome. Alpha-Galactosidase, Lysosomal, encoded by GLA and PSAP.
- GD1a + H2O => N-acetylneuraminate + Ganglioside Gm1 in the cytosol. Sialidase, Cytosol (Neu2), encoded by NEU2.
- H2O + Ganglioside Gm1 => GA1 + N-acetylneuraminate in the cytosol. Sialidase, Cytosol (Neu2), encoded by NEU2.
- GD1b + H2O => N-acetylneuraminate + Ganglioside Gm1 in the cytosol. Sialidase, Cytosol (Neu2), encoded by NEU2.
- GD1c + H2O => N-acetylneuraminate + GM1b in the extracellular. Sialidase, Plasma Membrane (Neu3), no gene assigned.
- H2O + GM1b => N-acetylneuraminate + GA1 in the extracellular. Sialidase, Plasma Membrane (Neu3), encoded by NEU3.
- H2O + GD1a => N-acetylneuraminate + Ganglioside Gm1 in the extracellular. Sialidase, Plasma Membrane (Neu3), encoded by NEU3.
- GQ1b + H2O => N-acetylneuraminate + GT1b in the extracellular. Sialidase, Plasma Membrane (Neu3), encoded by NEU3.
- H2O + GT1b => N-acetylneuraminate + GD1b in the extracellular. Sialidase, Plasma Membrane (Neu3), encoded by NEU3.
- H2O + GD1b => N-acetylneuraminate + Ganglioside Gm1 in the extracellular. Sialidase, Plasma Membrane (Neu3), encoded by NEU3.
- H2O + GD2 => GM2 + N-acetylneuraminate in the extracellular. Sialidase, Plasma Membrane (Neu3), encoded by NEU3.
- H2O + GM2 => N-acetylgalactosamine + GM3 in the extracellular. Hexosaminidase A, Plasma Membrane, encoded by HEXB and GM2A and HEXA.
- H2O + GM3 => N-acetylneuraminate + Galactosyl Glucosyl Ceramide in the extracellular. Sialidase, Plasma Membrane (Neu3), encoded by NEU3.
- H2O + Galactosyl Glucosyl Ceramide => galactose + glucosylceramide pool in the extracellular. Beta-Galactosidase, Plasma Membrane, encoded by GLB1.
- galactose + glucosylceramide pool => H2O + LacCer pool in the extracellular. MAR00766 (EC 3.2.1.23), encoded by LCT or GLB1L or GLB1. PMID 12133002, 4475632, 5810070.
- glucosylceramide pool + H2O => glucose + ceramide pool in the extracellular. Beta-Glucosidase, Plasma Membrane (Gba2), encoded by GBA2.
- PC-LD pool + ceramide pool => SM pool + 1,2-diacylglycerol-LD-PC pool in the extracellular. Sphingomyelin Synthase 2, encoded by SGMS2.
- GM3 + CMP-N-acetylneuraminate => CMP + H+ + GD3 in the extracellular. Alpha-N-Acetylneuraminate Alpha-2, 8-Sialyltransferase, encoded by ST8SIA4.
- H2O + GD3 => N-acetylneuraminate + GM3 in the extracellular. Sialidase, Plasma Membrane (Neu3), encoded by NEU3.
- H2O + GD1a => N-acetylneuraminate + Ganglioside Gm1 in the nucleus. Sialidase, Nucleus (Neu3 Or Neu1), encoded by NEU3 or NEU1.
- ATP + sphingosine => ADP + H+ + sphingosine-1-phosphate in the nucleus. Sphingosine Kinase 2, encoded by SPHK2.
- ATP + sphinganine => ADP + H+ + sphinganine-1-phosphate in the nucleus. Sphingosine Kinase 2, encoded by SPHK2.
- ceramide pool + CoA + H+ => sphingosine + acyl-CoA pool in the Golgi apparatus. acyl-CoA:sphingosine N-acyltransferase (EC 3.5.1.23), encoded by ASAH1 or ACER1 or ACER2 or ASAH2. PMID 16940153.
- ceramide pool + PC-LD pool => SM pool + 1,2-diacylglycerol-LD-PC pool in the Golgi apparatus. ceramide:phosphatidylcholine cholinephosphotransferase (EC 2.7.8.27), encoded by SGMS2 or SGMS1. PMID 17449912, 14976195, 14685263, 4339164, 4817756.
- H2O + SM pool => ceramide pool + H+ + phosphocholine in the Golgi apparatus. Sphingomyelin cholinephosphohydrolase (EC 3.1.4.12), encoded by SMPD3.
- ceramide pool + PC-LD pool => SM pool + 1,2-diacylglycerol-LD-PC pool in the nucleus. Sphingomyelin Synthase, no gene assigned.
- H2O + SM pool => H+ + ceramide pool + phosphocholine in the nucleus. Neutral Sphingomyelinase, encoded by SMPD3.